Plant polysaccharide degradation in Escherichia coli 2853500
Subsystem of AGORA2 Escherichia coli 2853500, a genome-scale metabolic model of Escherichia coli 2853500, version 2.01. It holds 6 reactions and 6 genes.

- Apigenin 7-O-beta-D-glucoside + UDP-apiose ⇌ Apigenin 7-O-[beta-D-apiosyl-(1->2)-beta-D-glucoside] + proton + UDP in the cytosol. UDP-apiose:apigenin 7-O-beta-D-glucoside 2-O-beta-D-apiofuranosyltransferase, encoded by EC2853500_RS20640.
- L-arabinose + ATP ⇌ ADP + beta-L-Arabinose 1-phosphate in the cytosol. ATP:L-arabinose 1-phosphotransferase, encoded by WP_001712637.1 or EC2853500_RS19050.
- Water + Melibiose → D-Galactose + D-glucose in the cytosol. a-galactosidase (melibiose) (EC 3.2.1.22), encoded by EC2853500_RS01500.
- Water + Stachyose ⇌ D-Galactose + Raffinose in the cytosol. a-galactosidase (stachyose) (EC 3.2.1.22), encoded by EC2853500_RS01500.
- Water + Raffinose → D-Galactose + Sucrose in the cytosol. Raffinose galactohydrolase (EC 3.2.1.22), encoded by EC2853500_RS01500.
- Water + Sucrose → D-Fructose + D-glucose in the cytosol. sucrose hydrolyzing enzyme (EC 3.2.1.26), encoded by EC2853500_RS18750 or WP_000648991.1.